One subsystem of 243273.25 (emmamglass/ProbioticsAndWomensHealth), a genome-scale metabolic model of Mycoplasmoides genitalium G37: 3 reactions and 2 genes.
The model file names no subsystems; reactions are grouped by the subsystem or pathway that their identifiers have in BiGG, VMH, KEGG or MetaCyc, so a group may be only a fragment of its pathway.
The model names genes by KEGG entries, such as mge:MG_391. These are probably homologs, not this organism's own genes.

1. Cytosol Aminopeptidase, EC 3.4.11.1, 3.4.11.2, 3.4.11.23
   R-S-Cysteinylglycine + H2O <-> R-S-Alanine + Glycine  (cytosol)
   Genes: mge:MG_391

2. L-cysteinylglycine dipeptidase, EC 3.4.11.1, 3.4.11.2, 3.4.11.23
   Cys-Gly + H2O <-> L-Cysteine + Glycine  (cytosol)
   Genes: mge:MG_391

3. Glutathione Reductase (Nadph), EC 1.6.4.2, 1.8.1.7
   Oxidized glutathione + NADPH + H+ <-> NADP + 2 GSH  (cytosol)
   Genes: cat:CA2559_02575

Subsystem: Glutathione metabolism